A KEGG organism pathway
Organism: Mycobacterium canettii CIPT 140010059 (Prokaryotes > Bacteria > Actinomycetota > Mycobacterium)
Projected from a reference pathway through KEGG orthologs, so not all of it need apply to this organism.

[Reaction sequence 1]
1. D-Fructose 6-phosphate => D-Glucosamine 6-phosphate. L-Glutamine + D-Fructose 6-phosphate <=> L-Glutamate + D-Glucosamine 6-phosphate (R00768, EC 2.6.1.16). Catalysed by glutamine---fructose-6-phosphate transaminase (isomerizing): glmS (MCAN_34531).
2. D-Glucosamine 6-phosphate <=> alpha-D-Glucosamine 1-phosphate. alpha-D-Glucosamine 1-phosphate <=> D-Glucosamine 6-phosphate (R02060, EC 5.4.2.10). Catalysed by phosphoglucosamine mutase: mrsA (MCAN_34581).
3. alpha-D-Glucosamine 1-phosphate => N-Acetyl-alpha-D-glucosamine 1-phosphate. Acetyl-CoA + alpha-D-Glucosamine 1-phosphate <=> CoA + N-Acetyl-alpha-D-glucosamine 1-phosphate (R05332, EC 2.3.1.157). Catalysed by bifunctional UDP-N-acetylglucosamine pyrophosphorylase / glucosamine-1-phosphate N-acetyltransferase: glmU (MCAN_10231).
4. N-Acetyl-alpha-D-glucosamine 1-phosphate => UDP-N-acetyl-alpha-D-glucosamine. UTP + N-Acetyl-alpha-D-glucosamine 1-phosphate <=> Diphosphate + UDP-N-acetyl-alpha-D-glucosamine (R00416, EC 2.7.7.23). Catalysed by bifunctional UDP-N-acetylglucosamine pyrophosphorylase / glucosamine-1-phosphate N-acetyltransferase: glmU.
5. UDP-N-acetyl-alpha-D-glucosamine => UDP-N-acetyl-3-(1-carboxyvinyl)-D-glucosamine. Phosphoenolpyruvate + UDP-N-acetyl-alpha-D-glucosamine <=> UDP-N-acetyl-3-(1-carboxyvinyl)-D-glucosamine + Orthophosphate (R00660, EC 2.5.1.7). Catalysed by UDP-N-acetylglucosamine 1-carboxyvinyltransferase: murA (MCAN_13311).
6. UDP-N-acetyl-3-(1-carboxyvinyl)-D-glucosamine => UDP-N-acetylmuramate. UDP-N-acetylmuramate + NAD+ <=> UDP-N-acetyl-3-(1-carboxyvinyl)-D-glucosamine + NADH + H+ (R03191, EC 1.3.1.98). Catalysed by UDP-N-acetylmuramate dehydrogenase: murB (MCAN_04821). Alternatively: UDP-N-acetylmuramate + NADP+ <=> UDP-N-acetyl-3-(1-carboxyvinyl)-D-glucosamine + NADPH + H+ (R03192, EC 1.3.1.98). Catalysed by UDP-N-acetylmuramate dehydrogenase: murB.

[Reaction sequence 2]
1. alpha-D-Glucose => alpha-D-Glucose 6-phosphate. ATP + alpha-D-Glucose <=> ADP + alpha-D-Glucose 6-phosphate (R01786, EC 2.7.1.2). Catalysed by glucokinase: MCAN_06491. Alternatively: Polyphosphate + alpha-D-Glucose <=> Polyphosphate + alpha-D-Glucose 6-phosphate (R02189, EC 2.7.1.63). Catalysed by polyphosphate glucokinase: ppgK (MCAN_27281).
2. alpha-D-Glucose 6-phosphate <=> D-Glucose 1-phosphate. D-Glucose 1-phosphate <=> alpha-D-Glucose 6-phosphate (R00959, EC 5.4.2.2). Catalysed by phosphoglucomutase: pgmA (MCAN_30931).
3. D-Glucose 1-phosphate <=> UDP-glucose. UTP + D-Glucose 1-phosphate <=> Diphosphate + UDP-glucose (R00289, EC 2.7.7.9). Catalysed by UTP--glucose-1-phosphate uridylyltransferase: galU (MCAN_09981).

[Reaction sequence 3]
1. D-Fructose 6-phosphate <=> D-Mannose 6-phosphate. D-Mannose 6-phosphate <=> D-Fructose 6-phosphate (R00772, EC 5.3.1.8). Catalysed by mannose-6-phosphate isomerase: manA (MCAN_32741).
2. D-Mannose 6-phosphate <=> D-Mannose 1-phosphate (R01818, EC 5.4.2.8). Catalysed by phosphomannomutase: pmmA (MCAN_32761), pmmB (MCAN_33311).
3. D-Mannose 1-phosphate <=> GDP-mannose. GTP + D-Mannose 1-phosphate <=> Diphosphate + GDP-mannose (R00885, EC 2.7.7.13). Catalysed by mannose-1-phosphate guanylyltransferase: manB (MCAN_32831).

[Reaction sequence 4]
1. alpha-D-Galactose => alpha-D-Galactose 1-phosphate. ATP + alpha-D-Galactose <=> ADP + alpha-D-Galactose 1-phosphate (R01092, EC 2.7.1.6). Catalysed by galactokinase: galK (MCAN_06211).
2. alpha-D-Galactose 1-phosphate <=> UDP-alpha-D-galactose. UDP-glucose + alpha-D-Galactose 1-phosphate <=> D-Glucose 1-phosphate + UDP-alpha-D-galactose (R00955, EC 2.7.7.12). Catalysed by UDPglucose--hexose-1-phosphate uridylyltransferase: galT (MCAN_06201).

[Reaction sequence 5]
1. UDP-glucose <=> UDP-alpha-D-galactose (R00291, EC 5.1.3.2). Catalysed by UDP-glucose 4-epimerase: galE1 (MCAN_36461), galE2 (MCAN_05041), MCAN_34841.
2. UDP-alpha-D-galactose <=> UDP-alpha-D-galactofuranose (R00505, EC 5.4.99.9). Catalysed by UDP-galactopyranose mutase: glf (MCAN_38281).

[Further reactions]
  UDP-glucose => UDP-glucuronate. UDP-glucose + H2O + 2 NAD+ <=> UDP-glucuronate + 2 NADH + 2 H+ (R00286, EC 1.1.1.22). Catalysed by UDPglucose 6-dehydrogenase: udgA (MCAN_03241).
  N-Acetyl-D-glucosamine 6-phosphate => D-Glucosamine 6-phosphate. N-Acetyl-D-glucosamine 6-phosphate + H2O <=> D-Glucosamine 6-phosphate + Acetate (R02059, EC 3.5.1.25). Catalysed by N-acetylglucosamine-6-phosphate deacetylase: nagA (MCAN_33601).
  Chitobiose => N-Acetyl-D-glucosamine. Chitobiose + H2O <=> 2 N-Acetyl-D-glucosamine (R00022, EC 3.2.1.52). Catalysed by beta-N-acetylhexosaminidase: lpqI (MCAN_02441).
  alpha-D-Glucose 6-phosphate <=> beta-D-Fructose 6-phosphate (R02740, EC 5.3.1.9). Catalysed by glucose-6-phosphate isomerase: pgi (MCAN_09501).
  alpha-D-Glucose 6-phosphate <=> D-Fructose 6-phosphate (R13199, EC 5.3.1.9). Catalysed by glucose-6-phosphate isomerase: pgi.
  D-Glucose 1-phosphate <=> ADP-glucose. ATP + D-Glucose 1-phosphate <=> Diphosphate + ADP-glucose (R00948, EC 2.7.7.27). Catalysed by glucose-1-phosphate adenylyltransferase: glgC (MCAN_12271).
  UDP-L-arabinose <=> UDP-L-arabinofuranose (R09009, EC 5.4.99.9). Catalysed by UDP-galactopyranose mutase: glf.
  GDP-L-fucose <=> GDP-4-dehydro-6-deoxy-D-mannose. GDP-L-fucose + NADP+ <=> GDP-4-dehydro-6-deoxy-D-mannose + NADPH + H+ (R05692, EC 1.1.1.271). Catalysed by GDP-L-fucose synthase: epiA (MCAN_15331).

[Other genes on the map]
  gmdA (MCAN_15321): GDP-D-mannose dehydratase gmdA (GDP-mannose 4,6 dehydratase) (GMD) [K01711; EC 4.2.1.47]
  gca (MCAN_01151): putative GDP-mannose 4,6-dehydratase GCA (GDP-D-mannose dehydratase) [K15856; EC 1.1.1.281]

[Compounds on the reference map, across all species]
UDP-glucose; D-Glucose; UDP-N-acetyl-alpha-D-glucosamine; UDP-alpha-D-galactose; D-Fructose 6-phosphate; D-Fructose; GDP-mannose; D-Glucose 1-phosphate; CMP-N-acetylneuraminate; N-Acetyl-D-glucosamine; D-Mannose; UDP-glucuronate; D-Xylose; UDP-D-xylose; D-Glucuronate; UDP-N-acetyl-D-galactosamine; D-Arabinose; L-Arabinose; alpha-D-Glucose; N-Acetylneuraminate; D-Mannose 6-phosphate; GDP-L-fucose; D-Glucosamine; D-Galacturonate; D-Glucosamine 6-phosphate; N-Acetyl-D-glucosamine 6-phosphate; GDP-glucose; alpha-D-Galactose 1-phosphate; Chitin; ADP-glucose; CDP-glucose; UDP-D-galacturonate; D-Mannose 1-phosphate; N-Acetyl-D-mannosamine; alpha-D-Glucose 6-phosphate; Pectin; Chitosan; UDP-L-arabinose; GDP-D-mannuronate; alpha-D-Galactose; Ferricytochrome b5; Ferrocytochrome b5; L-Fucose; UDP-N-acetylmuramate; N-Acetyl-D-galactosamine; UDP-N-acetyl-D-mannosamine; CDP-4-dehydro-6-deoxy-D-glucose; GDP-4-dehydro-6-deoxy-D-mannose; UDP-apiose; Chitobiose; CDP-abequose; UDP-L-rhamnose; GDP-L-galactose; 1,4-beta-D-Xylan; Arabinan; N-Acetylmuramate; GDP-6-deoxy-D-talose; L-Fucose 1-phosphate; GDP-6-deoxy-D-mannose; N-Glycoloyl-neuraminate; CDP-3,6-dideoxy-D-glucose; CDP-3,6-dideoxy-D-mannose; CMP-N-glycoloylneuraminate; UDP-alpha-D-galactofuranose; beta-L-Arabinose 1-phosphate; 1-Phospho-alpha-D-galacturonate; UDP-4-dehydro-6-deoxy-D-glucose; N-Acetyl-D-mannosamine 6-phosphate; CDP-4-dehydro-3,6-dideoxy-D-glucose; N-Acetyl-alpha-D-glucosamine 1-phosphate; UDP-N-acetyl-2-amino-2-deoxy-D-glucuronate; UDP-2-acetamido-4-dehydro-2,6-dideoxyglucose; UDP-2-acetamido-4-amino-2,4,6-trideoxy-alpha-D-glucose; UDP-N-acetyl-3-(1-carboxyvinyl)-D-glucosamine; D-Glucuronate 1-phosphate; D-Glucosaminide; alpha-D-Glucosamine 1-phosphate; UDP-N-acetyl-D-mannosaminouronate; N-Acetylneuraminate 9-phosphate; D-Galactosamine 6-phosphate; UDP-6-sulfoquinovose; UDP-N-acetyl-D-galactosaminuronic acid; GDP-L-gulose; UDP-L-Ara4N; UDP-L-Ara4FN; UDP-L-Ara4O; Undecaprenyl phosphate alpha-L-Ara4FN; Undecaprenyl phosphate alpha-L-Ara4N; alpha-D-Arabinopyranose 1-phosphate; N-Acetylmuramic acid 6-phosphate; GDP-D-arabinopyranose; CDP-4-dehydro-3,6-dideoxy-D-glucose epimer; CDP-ascarylose; UDP-4-keto-rhamnose; N-Acetyl-alpha-D-galactosamine 1-phosphate; UDP-L-arabinofuranose; UDP-2,3-diacetamido-2,3-dideoxy-alpha-D-glucuronate; UDP-2,3-diacetamido-2,3-dideoxy-alpha-D-mannuronate; 1,6-Anhydro-N-acetyl-beta-muramate; UDP-2-acetamido-2,6-dideoxy-beta-L-arabino-hexos-4-ulose; UDP-4-amino-4,6-dideoxy-N-acetyl-beta-L-altrosamine; UDP-2,4-bis(acetamido)-2,4,6-trideoxy-beta-L-altropyranose; 2,4-Bis(acetamido)-2,4,6-trideoxy-beta-L-altropyranose; Pseudaminic acid; CMP-pseudaminic acid; UDP-N,N'-diacetylbacillosamine; UDP-2-acetamido-3-amino-2,3-dideoxy-alpha-D-glucuronate; UDP-2-acetamido-2-deoxy-alpha-D-ribo-hex-3-uluronate; N,N'-Diacetyllegionaminate; CMP-N,N'-diacetyllegionaminate; 2,4-Diacetamido-2,4,6-trideoxy-D-mannopyranose; GDP-4-amino-4,6-dideoxy-alpha-D-mannose; GDP-4-acetamido-4,6-dideoxy-alpha-D-mannose; 3-Deoxy-D-glycero-D-galacto-non-2-ulopyranosonate; N-Acetylmuramic acid alpha-1-phosphate; 3-Deoxy-D-glycero-D-galacto-non-2-ulopyranosonate 9-phosphate; CMP-3-deoxy-D-glycero-D-galacto-non-2-ulopyranosonate; alpha-D-Galactosamine 1-phosphate

Name of this pathway: Amino sugar and nucleotide sugar metabolism - Mycobacterium canettii CIPT 140010059
KEGG pathway mce00520
Class: Metabolism > Carbohydrate metabolism

[Modules complete in this genome]
  UDP-Glc biosynthesis, Glc => UDP-Glc (M00549)
  UDP-Gal biosynthesis, Gal => UDP-Gal (M00554)
  UDP-GlcNAc biosynthesis, prokaryotes, Fru-6P => UDP-GlcNAc (M00909)
  UDP-MurNAc biosynthesis, Fru-6P => UDP-MurNAc (M00995)
  UDP-Galf biosynthesis, UDP-Glc => UDP-Galf (M01004)
  GDP-Man biosynthesis, Fru-6P => GDP-Man (M01000)

[Related pathways]
  Glycolysis / Gluconeogenesis; Pentose and glucuronate interconversions; Fructose and mannose metabolism; Galactose metabolism; Ascorbate and aldarate metabolism; Starch and sucrose metabolism; Polyketide sugar unit biosynthesis; Acarbose and validamycin biosynthesis; Lipopolysaccharide biosynthesis; Peptidoglycan biosynthesis
